Pathway: Novobiocin biosynthesis - Salmonella enterica subsp. enterica serovar Typhimurium UK-1
KEGG pathway sej00401
Organism: Salmonella enterica subsp. enterica serovar Typhimurium UK-1 (Prokaryotes > Bacteria > Enterobacteria > Salmonella)
Genes are placed on KEGG's reference pathway by orthology. The organism may not use every step.
Class: Metabolism > Biosynthesis of other secondary metabolites

Reactions:
- L-Tyrosine <=> 3-(4-Hydroxyphenyl)pyruvate. L-Tyrosine + 2-Oxoglutarate <=> 3-(4-Hydroxyphenyl)pyruvate + L-Glutamate (R00734, EC 2.6.1.1, 2.6.1.57, 2.6.1.9). Catalysed by aspartate aminotransferase: aspC (STMUK_0964); histidinol-phosphate aminotransferase: hisC (STMUK_2103); aromatic-amino-acid transaminase: tyrB (STMUK_4233).
- Prephenate => 3-(4-Hydroxyphenyl)pyruvate. Prephenate + NAD+ <=> 3-(4-Hydroxyphenyl)pyruvate + CO2 + NADH + H+ (R01728, EC 1.3.1.12). Catalysed by chorismate mutase / prephenate dehydrogenase: tyrA (STMUK_2704).
